One subsystem of Parabacteroides johnsonii DSM 18315 (cgj-tang/MAMBO_MCMC_run), a genome-scale metabolic model of Parabacteroides johnsonii DSM 18315: 3 reactions and 4 genes.
The model file names no subsystems; reactions are grouped by the subsystem or pathway that their identifiers have in BiGG, VMH, KEGG or MetaCyc, so a group may be only a fragment of its pathway.

1. Adenosyl cobinamide kinase (GTP), EC 2.7.1.156
   Adenosyl cobinamide + GTP → Adenosyl cobinamide phosphate + GDP + H+  (cytosol)
   Genes: 0000000.0.peg.745

2. sirohydrochlorin cobaltochelatase, irreversible, EC 4.99.1.3
   Co2+ + sirohydrochlorin → cobalt-precorrin 2 + H+  (cytosol)
   Genes: 0000000.0.peg.1780 or 0000000.0.peg.3861

3. threonine-phosphate decarboxylase, EC 4.1.1.81
   H+ + L-Threonine O-3-phosphate → D-1-Aminopropan-2-ol O-phosphate + CO2  (cytosol)
   Genes: 0000000.0.peg.2862

Subsystem: Vitamin B12 metabolism